Arginine and proline metabolism in Mobiluncus curtisii ATCC 43063
Subsystem of EMBL GEMs Mobiluncus curtisii ATCC 43063, a genome-scale metabolic model of Mobiluncus curtisii ATCC 43063. It holds 15 reactions and 11 genes.
The model file names no subsystems; reactions are grouped by the subsystem or pathway that their identifiers have in BiGG, VMH, KEGG or MetaCyc, so a group may be only a fragment of its pathway.

reaction | equation | compartment | EC | gene rule | PMID
ACOTA: Acetylornithine transaminase | N2-Acetyl-L-ornithine + 2-Oxoglutarate ⇌ N-Acetyl-L-glutamate 5-semialdehyde + L-Glutamate | cytosol | 2.6.1.11 | HMPREF0573_RS00155 | -
AGPR: N-acetyl-g-glutamyl-phosphate reductase | N-Acetyl-L-glutamate 5-semialdehyde + NADP+ + Phosphate ⇌ N-Acetyl-L-glutamyl 5-phosphate + H+ + NADPH | cytosol | 1.2.1.38 | argC | -
NACODA: N-acetylornithine deacetylase | N-Acetyl-L-glutamate 5-semialdehyde + H2O → Acetate + L-Glutamate 5-semialdehyde | cytosol | - | - | -
G5SADs: L-glutamate 5-semialdehyde dehydratase (spontaneous) | L-Glutamate 5-semialdehyde → 1-Pyrroline-5-carboxylate + H+ + H2O | cytosol | - | none (spontaneous) | -
P5CD: 1-pyrroline-5-carboxylate dehydrogenase | 1-Pyrroline-5-carboxylate + 2 H2O + NAD+ → L-Glutamate + H+ + NADH | cytosol | 1.5.1.12 | HMPREF0573_RS08205 | -
ACGS: N-acetylglutamate synthase | Acetyl-CoA + L-Glutamate → N-Acetyl-L-glutamate + CoA + H+ | cytosol | 2.3.1.1 | argJ | -
ACGK: Acetylglutamate kinase | N-Acetyl-L-glutamate + ATP → N-Acetyl-L-glutamyl 5-phosphate + ADP | cytosol | 2.7.2.8 | argB | -
P5CR: Pyrroline-5-carboxylate reductase | 1-Pyrroline-5-carboxylate + 2 H+ + NADPH → NADP+ + L-Proline | cytosol | 1.5.1.2 | proC | -
PROD2: Proline dehydrogenase | FAD + L-Proline → 1-Pyrroline-5-carboxylate + FADH2 + H+ | cytosol | 1.5.99.8 | HMPREF0573_RS08205 | -
P5CRx: Pyrroline-5-carboxylate reductase(nadh) | 1-Pyrroline-5-carboxylate + 2 H+ + NADH → NAD+ + L-Proline | cytosol | 1.5.99.8 | proC | -
OCBT: Ornithine carbamoyltransferase | Carbamoyl phosphate + Ornithine ⇌ L-Citrulline + H+ + Phosphate | cytosol | 2.1.3.3 | argF | -
ARGSS: Argininosuccinate synthase | L-Aspartate + ATP + L-Citrulline → AMP + N(omega)-(L-Arginino)succinate + H+ + Diphosphate | cytosol | 6.3.4.5 | HMPREF0573_RS00145 | -
ARGSL: Argininosuccinate lyase | N(omega)-(L-Arginino)succinate ⇌ L-Arginine + Fumarate | cytosol | 4.3.2.1 | argH | -
SSALx: Succinate-semialdehyde dehydrogenase (NAD) | H2O + NAD+ + Succinic semialdehyde → 2 H+ + NADH + Succinate | cytosol | 1.2.1.24 | HMPREF0573_RS07315 | -
SSALy: Succinate-semialdehyde dehydrogenase (NADP) | H2O + NADP+ + Succinic semialdehyde → 2 H+ + NADPH + Succinate | cytosol | 1.2.1.79 | HMPREF0573_RS00115 or HMPREF0573_RS07315 | -

Genes: argB, argJ, HMPREF0573_RS00155, argC, argH, HMPREF0573_RS00145, argF, HMPREF0573_RS08205, proC, HMPREF0573_RS07315, HMPREF0573_RS00115